# Metabolic pathways - Pseudomonas azotoformans (part 6 of 9)
KEGG pathway pazo01100
Organism: Pseudomonas azotoformans (Prokaryotes > Bacteria > other Gammaproteobacteria > Pseudomonas)
Genes are placed on KEGG's reference pathway by orthology. The organism may not use every step.

Further reactions
* 3-Oxo-OPC8-CoA <=> OPC6-CoA. OPC6-CoA + Acetyl-CoA <=> CoA + 3-Oxo-OPC8-CoA (R07891, EC 2.3.1.16). Catalysed by acetyl-CoA acyltransferase: fadA, AYR47_28295.
* 3-Oxo-OPC6-CoA <=> OPC4-CoA. OPC4-CoA + Acetyl-CoA <=> CoA + 3-Oxo-OPC6-CoA (R07895, EC 2.3.1.16). Catalysed by acetyl-CoA acyltransferase: fadA, AYR47_28295.
* 3-Oxo-OPC4-CoA <=> (+)-7-Isojasmonic acid CoA. (+)-7-Isojasmonic acid CoA + Acetyl-CoA <=> CoA + 3-Oxo-OPC4-CoA (R07899, EC 2.3.1.16). Catalysed by acetyl-CoA acyltransferase: fadA, AYR47_28295.
* (R)-3-Hydroxybutanoyl-CoA <=> Crotonoyl-CoA. (R)-3-Hydroxybutanoyl-CoA <=> Crotonoyl-CoA + H2O (R03027, EC 4.2.1.55). Catalysed by 3-hydroxybutyryl-CoA dehydratase: AYR47_31040.
* (2S)-Ethylmalonyl-CoA <=> (2R)-Ethylmalonyl-CoA (R09979, EC 5.1.99.1). Catalysed by methylmalonyl-CoA/ethylmalonyl-CoA epimerase: AYR47_27875.
* 2-Oxoglutarate <=> L-Glutamate. L-Glutamate + NADP+ + H2O <=> 2-Oxoglutarate + Ammonia + NADPH + H+ (R00248, EC 1.4.1.13, 1.4.1.4). Catalysed by glutamate dehydrogenase (NADP+): AYR47_02715; glutamate synthase (NADPH) large chain: gltB (AYR47_09255); glutamate synthase (NADPH) small chain: AYR47_09260.
* D-Erythrose 4-phosphate + Glycerone phosphate <=> Sedoheptulose 1,7-bisphosphate. Sedoheptulose 1,7-bisphosphate <=> Glycerone phosphate + D-Erythrose 4-phosphate (R01829, EC 4.1.2.13). Catalysed by fructose-bisphosphate aldolase, class II: AYR47_04680.
* 5'-Methylthioadenosine <=> S-Methyl-5-thio-D-ribose 1-phosphate. 5'-Methylthioadenosine + Orthophosphate <=> Adenine + S-Methyl-5-thio-D-ribose 1-phosphate (R01402, EC 2.4.2.28). Catalysed by purine-nucleoside/S-methyl-5'-thioadenosine phosphorylase / adenosine deaminase: AYR47_10780, AYR47_11190.
* 1,2-Dihydroxy-5-(methylthio)pent-1-en-3-one <=> 4-Methylthio-2-oxobutanoic acid. 1,2-Dihydroxy-5-(methylthio)pent-1-en-3-one + Oxygen <=> 4-Methylthio-2-oxobutanoic acid + Formate (R07364, EC 1.13.11.54). Catalysed by 1,2-dihydroxy-3-keto-5-methylthiopentene dioxygenase: AYR47_28385.
* 4-Methylthio-2-oxobutanoic acid <=> L-Methionine. 4-Methylthio-2-oxobutanoic acid + L-Glutamate <=> L-Methionine + 2-Oxoglutarate (R07396, EC 2.6.1.57). Catalysed by aromatic-amino-acid transaminase: AYR47_27615.
* trans-Anhydromevalonate 5-phosphate <=> Isopentenyl phosphate. trans-Anhydromevalonate 5-phosphate <=> Isopentenyl phosphate + CO2 (R12895, EC 4.1.1.126). Catalysed by flavin prenyltransferase: AYR47_03275.
* Phosphoenolpyruvate <=> Pyruvate. ATP + Pyruvate <=> ADP + Phosphoenolpyruvate (R00200, EC 2.7.1.40). Catalysed by pyruvate kinase: AYR47_00660, AYR47_16145.
* 1,4-Dihydroxy-2-naphthoyl-CoA <=> 1,4-Dihydroxy-2-naphthoate. 1,4-Dihydroxy-2-naphthoyl-CoA + H2O <=> 1,4-Dihydroxy-2-naphthoate + CoA (R07262, EC 3.1.2.28). Catalysed by 1,4-dihydroxy-2-naphthoyl-CoA hydrolase: AYR47_16380.
* 2-Phosphoglycolate <=> Glycolate. 2-Phosphoglycolate + H2O <=> Glycolate + Orthophosphate (R01334, EC 3.1.3.18). Catalysed by phosphoglycolate phosphatase: AYR47_03990, AYR47_07300, AYR47_30360.
* Glyoxylate + L-Glutamate <=> 2-Oxoglutarate + Glycine. Glycine + 2-Oxoglutarate <=> Glyoxylate + L-Glutamate (R00372, EC 2.6.1.-). Catalysed by 2-aminoadipate transaminase: AYR47_28465.
* Glyoxylate <=> Glycine. L-Alanine + Glyoxylate <=> Pyruvate + Glycine (R00369, EC 2.6.1.-). Catalysed by 2-aminoadipate transaminase: AYR47_28465.
* Hydroxypyruvate <=> D-Glycerate. D-Glycerate + NADP+ <=> Hydroxypyruvate + NADPH + H+ (R01392, EC 1.1.1.79, 1.1.1.81). Catalysed by glyoxylate/hydroxypyruvate/2-ketogluconate reductase: AYR47_12110.
* Uridine <=> alpha-D-Ribose 1-phosphate. Uridine + Orthophosphate <=> Uracil + alpha-D-Ribose 1-phosphate (R01876, EC 2.4.2.2). Catalysed by purine/pyrimidine-nucleoside phosphorylase: AYR47_28680.
* D-Ribulose 1-phosphate <=> Glycerone phosphate. D-Ribulose 1-phosphate <=> Glycerone phosphate + Glycolaldehyde (R12696, EC 4.1.2.17). Catalysed by L-fuculose-phosphate aldolase: AYR47_14285.
* Demethylmenaquinol <=> Menaquinol. Demethylmenaquinol + S-Adenosyl-L-methionine <=> Menaquinol + S-Adenosyl-L-homocysteine (R09736, EC 2.1.1.163). Catalysed by demethylmenaquinone methyltransferase / 2-methoxy-6-polyprenyl-1,4-benzoquinol methylase: ubiE.
* D-Xylulose <=> D-Xylulose 5-phosphate. ATP + D-Xylulose <=> ADP + D-Xylulose 5-phosphate (R01639, EC 2.7.1.17). Catalysed by xylulokinase: AYR47_21040, AYR47_22275.
* trans-Cinnamate <=> cis-3-(3-Carboxyethenyl)-3,5-cyclohexadiene-1,2-diol. trans-Cinnamate + Oxygen + NADH + H+ <=> cis-3-(3-Carboxyethenyl)-3,5-cyclohexadiene-1,2-diol + NAD+ (R06783, EC 1.14.12.19). Catalysed by 3-phenylpropionate/trans-cinnamate dioxygenase ferredoxin reductase component: AYR47_18700; 3-phenylpropionate/trans-cinnamate dioxygenase ferredoxin component: AYR47_18695.
* 2-(1,2-Epoxy-1,2-dihydrophenyl)acetyl-CoA <=> 2-Oxepin-2(3H)-ylideneacetyl-CoA (R09837, EC 5.3.3.18). Catalysed by 2-(1,2-epoxy-1,2-dihydrophenyl)acetyl-CoA isomerase: AYR47_18000.
* 3-Oxo-5,6-dehydrosuberyl-CoA <=> 5-Carboxy-2-pentenoyl-CoA. 3-Oxo-5,6-dehydrosuberyl-CoA + CoA <=> 5-Carboxy-2-pentenoyl-CoA + Acetyl-CoA (R09839, EC 2.3.1.223). Catalysed by 2-(1,2-epoxy-1,2-dihydrophenyl)acetyl-CoA isomerase: AYR47_18000.
* 5-Carboxy-2-pentenoyl-CoA <=> (3S)-3-Hydroxyadipyl-CoA. 5-Carboxy-2-pentenoyl-CoA + H2O <=> (3S)-3-Hydroxyadipyl-CoA (R06942, EC 4.2.1.17). Catalysed by enoyl-CoA hydratase: AYR47_22505, AYR47_28225; 3-hydroxyacyl-CoA dehydrogenase / enoyl-CoA hydratase / 3-hydroxybutyryl-CoA epimerase: AYR47_30105; 3-hydroxyacyl-CoA dehydrogenase / enoyl-CoA hydratase / 3-hydroxybutyryl-CoA epimerase / enoyl-CoA isomerase: fadB.
* (3S)-3-Hydroxyadipyl-CoA <=> 3-Oxoadipyl-CoA. (3S)-3-Hydroxyadipyl-CoA + NAD+ <=> 3-Oxoadipyl-CoA + NADH + H+ (R06941, EC 1.1.1.157, 1.1.1.35). Catalysed by 3-hydroxybutyryl-CoA dehydrogenase: AYR47_28220; 3-hydroxyacyl-CoA dehydrogenase / enoyl-CoA hydratase / 3-hydroxybutyryl-CoA epimerase: AYR47_30105; 3-hydroxyacyl-CoA dehydrogenase / enoyl-CoA hydratase / 3-hydroxybutyryl-CoA epimerase / enoyl-CoA isomerase: fadB.
* 3-Oxoadipyl-CoA <=> Succinyl-CoA. Succinyl-CoA + Acetyl-CoA <=> CoA + 3-Oxoadipyl-CoA (R00829, EC 2.3.1.16). Catalysed by acetyl-CoA acyltransferase: fadA, AYR47_28295.
* Coproporphyrin III <=> Fe-coproporphyrin III. Fe-coproporphyrin III + 2 H+ <=> Coproporphyrin III + Fe2+ (R11329, EC 4.99.1.9). Catalysed by protoporphyrin/coproporphyrin ferrochelatase: AYR47_11060.
* L-Galactose <=> L-Galactono-1,4-lactone. L-Galactose + NAD+ <=> L-Galactono-1,4-lactone + NADH + H+ (R07675, EC 1.1.1.122). Catalysed by D-threo-aldose 1-dehydrogenase: AYR47_19650.
* Oxaloacetate <=> L-Aspartate. L-Aspartate + 2-Oxoglutarate <=> Oxaloacetate + L-Glutamate (R00355, EC 2.6.1.1). Catalysed by aspartate aminotransferase: AYR47_17325, AYR47_21555; aspartate aminotransferase: AYR47_29000.
* Pyruvate <=> L-Alanine. L-Alanine + 2-Oxoglutarate <=> Pyruvate + L-Glutamate (R00258, EC 2.6.1.2). Catalysed by alanine-synthesizing transaminase: AYR47_15830.
* N-Acetyl-L-citrulline <=> L-Citrulline. N-Acetyl-L-citrulline + H2O <=> Acetate + L-Citrulline (R09107, EC 3.5.1.16). Catalysed by acetylornithine deacetylase: AYR47_05495, AYR47_24775, AYR47_27990.
* Anthraniloyl-CoA <=> 2-Methylquinolin-4-ol. Anthraniloyl-CoA + 2 Malonyl-CoA <=> 2-Methylquinolin-4-ol + 3 CO2 + 3 CoA (R12049, EC 2.3.1.-). Catalysed by acyl carrier protein: AYR47_09370, AYR47_09375, AYR47_30320.
* Indoleglycerol phosphate <=> Indole. Indoleglycerol phosphate <=> Indole + D-Glyceraldehyde 3-phosphate (R02340, EC 4.2.1.20). Catalysed by tryptophan synthase alpha chain: trpA; tryptophan synthase beta chain: AYR47_07250.
* Acetyl phosphate <=> Acetyl-CoA. Acetyl-CoA + Orthophosphate <=> CoA + Acetyl phosphate (R00230, EC 2.3.1.8). Catalysed by phosphate acetyltransferase: AYR47_11095.
* Acetate <=> Acetyl-CoA. ATP + Acetate + CoA <=> AMP + Diphosphate + Acetyl-CoA (R00235, EC 6.2.1.1). Catalysed by acetyl-CoA synthetase: AYR47_02115, AYR47_18355, AYR47_30625.
* 5,10-Methylenetetrahydrofolate <=> 5-Methyltetrahydrofolate. 5-Methyltetrahydrofolate + NAD+ <=> 5,10-Methylenetetrahydrofolate + NADH + H+ (R07168, EC 1.5.1.54). Catalysed by methylenetetrahydrofolate reductase (NADH): AYR47_04775.
* L-4-Hydroxyphenylglycine + L-Arginine + L-Serine <=> Nocardicin G. 5 ATP + 3 L-4-Hydroxyphenylglycine + L-Arginine + L-Serine + H2O <=> 5 AMP + 5 Diphosphate + Nocardicin G + L-4-Hydroxyphenylglycyl-L-arginine (R10880). Catalysed by MbtH protein: AYR47_28575.
* 2-Dehydro-3-deoxy-D-gluconate <=> 2-Dehydro-3-deoxy-6-phospho-D-gluconate. ATP + 2-Dehydro-3-deoxy-D-gluconate <=> ADP + 2-Dehydro-3-deoxy-6-phospho-D-gluconate (R01541, EC 2.7.1.45). Catalysed by 2-dehydro-3-deoxygluconokinase: AYR47_24335.
* D-Glyceraldehyde 3-phosphate <=> 3-Phospho-D-glycerate. D-Glyceraldehyde 3-phosphate + NADP+ + H2O <=> 3-Phospho-D-glycerate + NADPH + H+ (R01058, EC 1.2.1.9). Catalysed by glyceraldehyde-3-phosphate dehydrogenase (NADP+): AYR47_26020.
* 5-Aminopentanal <=> 5-Aminopentanoate. 5-Aminopentanal + NAD+ + H2O <=> 5-Aminopentanoate + NADH + H+ (R12215, EC 1.2.1.19). Catalysed by aminobutyraldehyde dehydrogenase: AYR47_13260, AYR47_13285.
* Thiamin monophosphate <=> Thiamine. Thiamin monophosphate + H2O <=> Thiamine + Orthophosphate (R02135, EC 3.1.3.100). Catalysed by ribosome biogenesis GTPase / thiamine phosphate phosphatase: AYR47_09745.
* L-Threonine <=> 2-Oxobutanoate. L-Threonine <=> 2-Oxobutanoate + Ammonia (R00996, EC 4.3.1.19). Catalysed by threonine dehydratase: AYR47_05300.
* 7,8-Dihydroneopterin 3'-triphosphate <=> 6-Pyruvoyltetrahydropterin. 7,8-Dihydroneopterin 3'-triphosphate <=> 6-Pyruvoyltetrahydropterin + Triphosphate (R04286, EC 4.2.3.12). Catalysed by 6-pyruvoyltetrahydropterin/6-carboxytetrahydropterin synthase: AYR47_17270.
* Ammonia <=> L-Glutamine. ATP + L-Glutamate + Ammonia <=> ADP + Orthophosphate + L-Glutamine (R00253, EC 6.3.1.2). Catalysed by glutamine synthetase: AYR47_05425, AYR47_05435, glnA (AYR47_08870), AYR47_14840, AYR47_17780, AYR47_19630.
* L-Aspartate 4-semialdehyde <=> L-2,4-Diaminobutanoate. L-Glutamate + L-Aspartate 4-semialdehyde <=> 2-Oxoglutarate + L-2,4-Diaminobutanoate (R06977, EC 2.6.1.76). Catalysed by diaminobutyrate-2-oxoglutarate transaminase: AYR47_28580.
* L-Aspartate <=> Iminoaspartate. L-Aspartate + Oxygen <=> Iminoaspartate + Hydrogen peroxide (R00481, EC 1.4.3.16). Catalysed by L-aspartate oxidase: AYR47_14530.
* Propanoyl-CoA <=> Propenoyl-CoA. Electron-transferring flavoprotein + Propanoyl-CoA <=> Reduced electron-transferring flavoprotein + Propenoyl-CoA (R04432, EC 1.3.8.1). Catalysed by butyryl-CoA dehydrogenase: AYR47_22510.
* 3-Oxopropanoate <=> Acetyl-CoA. 3-Oxopropanoate + CoA + NAD+ <=> Acetyl-CoA + CO2 + NADH + H+ (R00705, EC 1.2.1.18, 1.2.1.27). Catalysed by malonate-semialdehyde dehydrogenase (acetylating) / methylmalonate-semialdehyde dehydrogenase: AYR47_01900, AYR47_10560, AYR47_18400.
* 3-Oxopropanoate <=> Acetyl-CoA. 3-Oxopropanoate + CoA + NADP+ <=> Acetyl-CoA + CO2 + NADPH + H+ (R00706, EC 1.2.1.18). Catalysed by malonate-semialdehyde dehydrogenase (acetylating) / methylmalonate-semialdehyde dehydrogenase: AYR47_01900, AYR47_10560, AYR47_18400.
* 3-Dehydrosphinganine <=> Sphinganine. Sphinganine + NADP+ <=> 3-Dehydrosphinganine + NADPH + H+ (R02978, EC 1.1.1.102). Catalysed by 3-dehydrosphinganine reductase: AYR47_30030.
* Reduced FMN <=> FMN. Reduced FMN + NAD+ <=> FMN + NADH + H+ (R05705, EC 1.5.1.36). Catalysed by 4-hydroxyphenylacetate 3-hydroxylase, reductase component: AYR47_26865.
* Acetoacetate <=> (R)-3-Hydroxybutanoate. (R)-3-Hydroxybutanoate + NAD+ <=> Acetoacetate + NADH + H+ (R01361, EC 1.1.1.30). Catalysed by 3-hydroxybutyrate dehydrogenase: AYR47_24315.
* 8-Amino-7-(carboxyamino)nonanoate <=> Dethiobiotin. 8-Amino-7-(carboxyamino)nonanoate + ATP <=> Dethiobiotin + ADP + Orthophosphate (R12934, EC 6.3.3.3). Catalysed by dethiobiotin synthetase: AYR47_04240.
* CDP-4-dehydro-6-deoxy-D-glucose <=> CDP-4-dehydro-3,6-dideoxy-D-glucose. CDP-4-dehydro-3,6-dideoxy-D-glucose + NAD+ + H2O <=> CDP-4-dehydro-6-deoxy-D-glucose + NADH + H+ (R03391, EC 1.17.1.1). Catalysed by CDP-4-dehydro-6-deoxyglucose reductase, E3: AYR47_05660.
* CDP-4-dehydro-6-deoxy-D-glucose <=> CDP-4-dehydro-3,6-dideoxy-D-glucose. CDP-4-dehydro-3,6-dideoxy-D-glucose + NADP+ + H2O <=> CDP-4-dehydro-6-deoxy-D-glucose + NADPH + H+ (R03392, EC 1.17.1.1). Catalysed by CDP-4-dehydro-6-deoxyglucose reductase, E3: AYR47_05660.
* 1D-myo-Inositol 3-phosphate <=> myo-Inositol. 1D-myo-Inositol 3-phosphate + H2O <=> myo-Inositol + Orthophosphate (R01187, EC 3.1.3.25). Catalysed by myo-inositol-1(or 4)-monophosphatase: AYR47_01275.
* L-Arginine <=> Agmatine. L-Arginine <=> Agmatine + CO2 (R00566, EC 4.1.1.19). Catalysed by arginine decarboxylase: AYR47_20075; arginine decarboxylase: AYR47_10310.
* N-Acetylputrescine <=> N4-Acetylaminobutanal. N-Acetylputrescine + H2O + Oxygen <=> N4-Acetylaminobutanal + Ammonia + Hydrogen peroxide (R04025, EC 1.4.3.4). Catalysed by monoamine oxidase: AYR47_27090.
* 6-Phospho-D-gluconate <=> 2-Dehydro-3-deoxy-6-phospho-D-gluconate. 6-Phospho-D-gluconate <=> 2-Dehydro-3-deoxy-6-phospho-D-gluconate + H2O (R02036, EC 4.2.1.12). Catalysed by phosphogluconate dehydratase: AYR47_00730.
* (S)-Malate <=> Pyruvate + CO2. (S)-Malate + NADP+ <=> Pyruvate + CO2 + NADPH + H+ (R00216, EC 1.1.1.40). Catalysed by malate dehydrogenase (oxaloacetate-decarboxylating)(NADP+): AYR47_09205.
* sn-Glycerol 3-phosphate <=> 1-Acyl-sn-glycerol 3-phosphate. sn-Glycerol 3-phosphate + Acyl-CoA <=> 1-Acyl-sn-glycerol 3-phosphate + CoA (R00851, EC 2.3.1.15). Catalysed by glycerol-3-phosphate O-acyltransferase: AYR47_13480.
* 1-Acyl-sn-glycerol 3-phosphate <=> Phosphatidate. Phosphatidate + CoA <=> 1-Acyl-sn-glycerol 3-phosphate + Acyl-CoA (R02241, EC 2.3.1.51). Catalysed by 1-acyl-sn-glycerol-3-phosphate acyltransferase: AYR47_07110, AYR47_30090.
* Prephenate <=> 3-(4-Hydroxyphenyl)pyruvate. Prephenate + NAD+ <=> 3-(4-Hydroxyphenyl)pyruvate + CO2 + NADH + H+ (R01728, EC 1.3.1.12). Catalysed by cyclohexadieny/prephenate dehydrogenase / 3-phosphoshikimate 1-carboxyvinyltransferase: AYR47_15385.
* L-Ornithine <=> D-Ornithine (R00672, EC 5.1.1.10). Catalysed by amino-acid racemase: AYR47_22665.
* L-Arogenate <=> L-Phenylalanine. L-Arogenate <=> L-Phenylalanine + H2O + CO2 (R00691, EC 4.2.1.51, 4.2.1.91). Catalysed by cyclohexadienyl dehydratase: AYR47_14835; chorismate mutase / prephenate dehydratase: AYR47_15375.
* L-Ornithine <=> Putrescine. L-Ornithine <=> Putrescine + CO2 (R00670, EC 4.1.1.17). Catalysed by ornithine decarboxylase: AYR47_11380.
* Nitrite <=> Ammonia. Ammonia + 3 NAD+ + 2 H2O <=> Nitrite + 3 NADH + 3 H+ (R00787, EC 1.7.1.15). Catalysed by nitrite reductase (NADH) large subunit: AYR47_23605; nitrite reductase (NADH) small subunit: AYR47_23600.
* D-Arginine <=> 5-Guanidino-2-oxopentanoate. D-Arginine + Acceptor + H2O <=> 5-Guanidino-2-oxopentanoate + Ammonia + Reduced acceptor (R11018, EC 1.4.99.6). Catalysed by D-arginine dehydrogenase: AYR47_18375.
* Hexadecanoic acid <=> Palmitoyl-CoA. ATP + Hexadecanoic acid + CoA <=> AMP + Palmitoyl-CoA + Diphosphate (R01280, EC 6.2.1.3). Catalysed by long-chain-fatty-acid---CoA ligase: AYR47_16375, AYR47_24080, AYR47_31025, AYR47_31030.
* Ubiquinone + NADH + H+ => Ubiquinol + NAD+. Ubiquinone + NADH + H+ + 4 H+ <=> Ubiquinol + NAD+ + 4 H+ (R11945, EC 7.1.1.2). Catalysed by NADH-quinone oxidoreductase subunit B: AYR47_25625; NADH-quinone oxidoreductase subunit E: AYR47_25635; NADH-quinone oxidoreductase subunit F: AYR47_25640; NADH-quinone oxidoreductase subunit G: AYR47_25645; NADH-quinone oxidoreductase subunit H: AYR47_25650; NADH-quinone oxidoreductase subunit I: AYR47_25655; NADH-quinone oxidoreductase subunit J: AYR47_25660; NADH-quinone oxidoreductase subunit K: AYR47_25665; NADH-quinone oxidoreductase subunit L: AYR47_25670; NADH-quinone oxidoreductase subunit M: AYR47_25675; NADH-quinone oxidoreductase subunit N: AYR47_25680; NADH-quinone oxidoreductase subunit C/D: AYR47_25630.
* D-Ribose 5-phosphate <=> 5-Phospho-alpha-D-ribose 1-diphosphate. ATP + D-Ribose 5-phosphate <=> AMP + 5-Phospho-alpha-D-ribose 1-diphosphate (R01049, EC 2.7.6.1). Catalysed by ribose-phosphate pyrophosphokinase: AYR47_10940.
* Thiosulfate <=> Sulfate. Thiosulfate + 5 H2O + 8 Ferricytochrome c <=> 2 Sulfate + 8 Ferrocytochrome c + 10 H+ (R10151). Catalysed by sulfur-oxidizing protein SoxY: AYR47_17410.
* 2-Oxoadipate <=> Glutaryl-CoA. 2-Oxoadipate + CoA + NAD+ <=> Glutaryl-CoA + CO2 + NADH + H+ (R01933, EC 1.2.1.-). Catalysed by dihydrolipoyl dehydrogenase: AYR47_16265, AYR47_17580; 2-oxoglutarate dehydrogenase E2 component (dihydrolipoamide succinyltransferase): AYR47_16260.
* 3-Dehydroshikimate <=> 3,4-Dihydroxybenzoate. 3-Dehydroshikimate <=> 3,4-Dihydroxybenzoate + H2O (R01627, EC 4.2.1.118). Catalysed by 3-dehydroshikimate dehydratase: AYR47_02900.
* Malonyl-[acyl-carrier protein] + Hexadecanoyl-[acp] <=> 3-Oxostearoyl-[acp]. Hexadecanoyl-[acp] + Malonyl-[acyl-carrier protein] <=> 3-Oxostearoyl-[acp] + Acyl-carrier protein + CO2 (R07762, EC 2.3.1.179, 2.3.1.41). Catalysed by 3-oxoacyl-[acyl-carrier-protein] synthase I: AYR47_09310; 3-oxoacyl-[acyl-carrier-protein] synthase II: AYR47_09295, AYR47_30315.
* 3-Oxostearoyl-[acp] <=> (3R)-3-Hydroxyoctadecanoyl-[acyl-carrier protein]. 3-Oxostearoyl-[acp] + NADPH + H+ <=> (3R)-3-Hydroxyoctadecanoyl-[acyl-carrier protein] + NADP+ (R07763, EC 1.1.1.100). Catalysed by 3-oxoacyl-[acyl-carrier protein] reductase: AYR47_08310, fabG, AYR47_12675, AYR47_17160, AYR47_25190, AYR47_25200, AYR47_26170, AYR47_26840, AYR47_30000.
* (3R)-3-Hydroxyoctadecanoyl-[acyl-carrier protein] <=> (2E)-Octadecenoyl-[acp]. (3R)-3-Hydroxyoctadecanoyl-[acyl-carrier protein] <=> (2E)-Octadecenoyl-[acp] + H2O (R07764, EC 2.3.1.-, 4.2.1.-). Catalysed by 3-hydroxyacyl-[acyl-carrier-protein] dehydratase: AYR47_13610.
* Retinol <=> Retinal. Retinol + NAD+ <=> Retinal + NADH + H+ (R02124, EC 1.1.1.1). Catalysed by S-(hydroxymethyl)glutathione dehydrogenase / alcohol dehydrogenase: AYR47_13675.
* CoA <=> Acyl-carrier protein. CoA + Apo-[acyl-carrier protein] <=> Adenosine 3',5'-bisphosphate + Acyl-carrier protein (R01625, EC 2.7.8.7). Catalysed by enterobactin synthetase component D / holo-[acyl-carrier protein] synthase: AYR47_30410.
* Acyl-carrier protein <=> Pantetheine 4'-phosphate. Acyl-carrier protein + H2O <=> Pantetheine 4'-phosphate + Apo-[acyl-carrier protein] (R01623, EC 3.1.4.14). Catalysed by acyl carrier protein phosphodiesterase: AYR47_14150.
* Pantetheine 4'-phosphate <=> Dephospho-CoA. Dephospho-CoA + H2O <=> Pantetheine 4'-phosphate + AMP (R03036, EC 3.6.1.9). Catalysed by nucleoside triphosphate diphosphatase: AYR47_29205.
* Acetoacetyl-CoA <=> Acetoacetate. Succinyl-CoA + Acetoacetate <=> Succinate + Acetoacetyl-CoA (R00410, EC 2.8.3.5). Catalysed by 3-oxoacid CoA-transferase subunit A: AYR47_17725; 3-oxoacid CoA-transferase subunit B: AYR47_17720.
* Acetoacetyl-CoA <=> Acetoacetate. ATP + Acetoacetate + CoA <=> AMP + Diphosphate + Acetoacetyl-CoA (R01357, EC 6.2.1.16). Catalysed by acetoacetyl-CoA synthetase: AYR47_03365, AYR47_24320.
* Acetoacetyl-CoA <=> (S)-3-Hydroxybutanoyl-CoA. (S)-3-Hydroxybutanoyl-CoA + NADP+ <=> Acetoacetyl-CoA + NADPH + H+ (R01976, EC 1.1.1.157). Catalysed by 3-hydroxybutyryl-CoA dehydrogenase: AYR47_28220.
* (S)-3-Hydroxybutanoyl-CoA <=> (R)-3-Hydroxybutanoyl-CoA (R03276, EC 5.1.2.3). Catalysed by 3-hydroxyacyl-CoA dehydrogenase / enoyl-CoA hydratase / 3-hydroxybutyryl-CoA epimerase: AYR47_30105; 3-hydroxyacyl-CoA dehydrogenase / enoyl-CoA hydratase / 3-hydroxybutyryl-CoA epimerase / enoyl-CoA isomerase: fadB.
* (R)-3-Hydroxybutanoyl-CoA <=> Poly-beta-hydroxybutyrate. n (R)-3-Hydroxybutanoyl-CoA <=> Poly-beta-hydroxybutyrate + n CoA (R04254, EC 2.3.1.304). Catalysed by poly[(R)-3-hydroxyalkanoate] polymerase subunit PhaC: AYR47_09150, AYR47_09160.
* Crotonoyl-CoA <=> Butanoyl-CoA. Butanoyl-CoA + NAD+ <=> Crotonoyl-CoA + NADH + H+ (R01171, EC 1.3.1.44). Catalysed by enoyl-[acyl-carrier protein] reductase / trans-2-enoyl-CoA reductase (NAD+): AYR47_15255.
* 3-Oxopropanoate <=> beta-Alanine. L-Alanine + 3-Oxopropanoate <=> Pyruvate + beta-Alanine (R00907, EC 2.6.1.18). Catalysed by beta-alanine--pyruvate transaminase: AYR47_10555.
* 3-Oxopropanoate <=> beta-Alanine. beta-Alanine + 2-Oxoglutarate <=> 3-Oxopropanoate + L-Glutamate (R00908, EC 2.6.1.19). Catalysed by 4-aminobutyrate aminotransferase / (S)-3-amino-2-methylpropionate transaminase / 5-aminovalerate transaminase: AYR47_12930.
* Propanoyl-CoA <=> Propanoyl phosphate. Propanoyl-CoA + Orthophosphate <=> Propanoyl phosphate + CoA (R00921, EC 2.3.1.8). Catalysed by phosphate acetyltransferase: AYR47_11095.
* Propanoyl-CoA <=> 2-Methylacetoacetyl-CoA. Propanoyl-CoA + Acetyl-CoA <=> CoA + 2-Methylacetoacetyl-CoA (R00927, EC 2.3.1.16). Catalysed by acetyl-CoA acyltransferase: fadA, AYR47_28295.
* Propanoyl-CoA <=> Enzyme N6-(S-propyldihydrolipoyl)lysine. Propanoyl-CoA + Enzyme N6-(dihydrolipoyl)lysine <=> CoA + Enzyme N6-(S-propyldihydrolipoyl)lysine (R10998, EC 2.3.1.168). Catalysed by 2-oxoisovalerate dehydrogenase E2 component (dihydrolipoyl transacylase): AYR47_17585.
* 2,5-Dichloro-4-oxohex-2-enedioate <=> 2,5-Dichloro-carboxymethylenebut-2-en-4-olide. 2,5-Dichloro-carboxymethylenebut-2-en-4-olide + H2O <=> 2,5-Dichloro-4-oxohex-2-enedioate (R06835, EC 3.1.1.45). Catalysed by carboxymethylenebutenolidase: AYR47_12450, AYR47_23775.
* Fumarate <=> L-Aspartate. L-Aspartate <=> Fumarate + Ammonia (R00490, EC 4.3.1.1). Catalysed by aspartate ammonia-lyase: aspA (AYR47_06445).
* L-Glutamate <=> L-Glutamine. L-Glutamine + H2O <=> L-Glutamate + Ammonia (R00256, EC 3.5.1.38, 6.3.5.5). Catalysed by carbamoyl-phosphate synthase large subunit: carB; carbamoyl-phosphate synthase small subunit: AYR47_02235; glutamin-(asparagin-)ase: AYR47_27360.
* 2-Oxoglutaramate <=> 2-Oxoglutarate. 2-Oxoglutaramate + H2O <=> 2-Oxoglutarate + Ammonia (R00269, EC 3.5.1.3). Catalysed by omega-amidase: AYR47_01170.
* L-Glutamate <=> D-Glutamate (R00260, EC 5.1.1.3). Catalysed by glutamate racemase: AYR47_10985.
* 2-Oxoglutarate <=> L-Glutamate. 2 L-Glutamate + NADP+ <=> L-Glutamine + 2-Oxoglutarate + NADPH + H+ (R00114, EC 1.4.1.13). Catalysed by glutamate synthase (NADPH) large chain: gltB; glutamate synthase (NADPH) small chain: AYR47_09260.
* L-Glutamate <=> (S)-1-Pyrroline-5-carboxylate. (S)-1-Pyrroline-5-carboxylate + NAD+ + 2 H2O <=> L-Glutamate + NADH + H+ (R00707, EC 1.2.1.88). Catalysed by RHH-type transcriptional regulator, proline utilization regulon repressor / proline dehydrogenase / delta 1-pyrroline-5-carboxylate dehydrogenase: putA.
* Glyoxylate <=> Glycolate. Glycolate + NADP+ <=> Glyoxylate + NADPH + H+ (R00465, EC 1.1.1.79). Catalysed by glyoxylate/hydroxypyruvate/2-ketogluconate reductase: AYR47_12110.
* (4R)-4-Hydroxy-2-oxoglutarate <=> L-erythro-4-Hydroxyglutamate. L-erythro-4-Hydroxyglutamate + 2-Oxoglutarate <=> (4R)-4-Hydroxy-2-oxoglutarate + L-Glutamate (R05052, EC 2.6.1.1). Catalysed by aspartate aminotransferase: AYR47_17325, AYR47_21555; aspartate aminotransferase: AYR47_29000.
* L-erythro-4-Hydroxyglutamate <=> L-1-Pyrroline-3-hydroxy-5-carboxylate. L-1-Pyrroline-3-hydroxy-5-carboxylate + NAD+ + 2 H2O <=> L-erythro-4-Hydroxyglutamate + NADH + H+ (R04444, EC 1.2.1.88). Catalysed by RHH-type transcriptional regulator, proline utilization regulon repressor / proline dehydrogenase / delta 1-pyrroline-5-carboxylate dehydrogenase: putA.
* L-erythro-4-Hydroxyglutamate <=> L-1-Pyrroline-3-hydroxy-5-carboxylate. L-1-Pyrroline-3-hydroxy-5-carboxylate + NADP+ + 2 H2O <=> L-erythro-4-Hydroxyglutamate + NADPH + H+ (R04445, EC 1.2.1.88). Catalysed by RHH-type transcriptional regulator, proline utilization regulon repressor / proline dehydrogenase / delta 1-pyrroline-5-carboxylate dehydrogenase: putA.
* L-erythro-4-Hydroxyglutamate <=> L-4-Hydroxyglutamate semialdehyde. L-erythro-4-Hydroxyglutamate + NADH + H+ <=> L-4-Hydroxyglutamate semialdehyde + NAD+ + H2O (R05051, EC 1.2.1.88). Catalysed by RHH-type transcriptional regulator, proline utilization regulon repressor / proline dehydrogenase / delta 1-pyrroline-5-carboxylate dehydrogenase: putA.
* Glycolaldehyde <=> Glycolate. Glycolaldehyde + NAD+ + H2O <=> Glycolate + NADH + H+ (R01333, EC 1.2.1.21). Catalysed by lactaldehyde dehydrogenase / glycolaldehyde dehydrogenase: AYR47_21390, AYR47_21460.
* Pyridoxine <=> Pyridoxine phosphate. ATP + Pyridoxine <=> ADP + Pyridoxine phosphate (R01909, EC 2.7.1.35). Catalysed by pyridoxine kinase: AYR47_06575.
* Hydroxypyruvate <=> 2-Hydroxy-3-oxopropanoate (R01394, EC 5.3.1.22). Catalysed by hydroxypyruvate isomerase: AYR47_16160, AYR47_18670.
* Glycine <=> L-Threonine. L-Threonine <=> Glycine + Acetaldehyde (R00751, EC 4.1.2.48). Catalysed by threonine aldolase: AYR47_04440, AYR47_30545.
* Ammonia <=> Carbamoyl phosphate. ATP + Ammonia + HCO3- <=> ADP + Carbamoyl phosphate + H2O (R00150, EC 2.7.2.2). Catalysed by carbamate kinase: AYR47_31300.
* alpha-Aminopropiononitrile <=> Alanine. alpha-Aminopropiononitrile + 2 H2O <=> Alanine + Ammonia (R03542, EC 3.5.5.1). Catalysed by nitrilase: AYR47_20845.
* gamma-Amino-gamma-cyanobutanoate <=> Glutamate. gamma-Amino-gamma-cyanobutanoate + 2 H2O <=> Glutamate + Ammonia (R01887, EC 3.5.5.1). Catalysed by nitrilase: AYR47_20845.
* L-Aspartate <=> D-Aspartate (R00491, EC 5.1.1.13). Catalysed by aspartate racemase: AYR47_28150.
* Oxaloacetate <=> Pyruvate. Oxaloacetate <=> Pyruvate + CO2 (R00217, EC 4.1.1.112). Catalysed by oxaloacetate decarboxylase: AYR47_22365.
* Pyruvate <=> (S)-Lactate. (S)-Lactate + 2 Ferricytochrome c <=> Pyruvate + 2 Ferrocytochrome c + 2 H+ (R00196, EC 1.1.2.3). Catalysed by L-lactate dehydrogenase (cytochrome): lldD (AYR47_24515), lldD (AYR47_28210).
* Acetate <=> Acetyl-CoA. ATP + Acetate + CoA <=> ADP + Acetyl-CoA + Orthophosphate (R00229, EC 6.2.1.13). Catalysed by acetate---CoA ligase (ADP-forming): AYR47_18010.
* Acetate <=> Acetyl adenylate. ATP + Acetate <=> Diphosphate + Acetyl adenylate (R00316, EC 6.2.1.1). Catalysed by acetyl-CoA synthetase: AYR47_02115, AYR47_18355, AYR47_30625.
* Acetyl adenylate <=> Acetyl-CoA. Acetyl adenylate + CoA <=> AMP + Acetyl-CoA (R00236, EC 6.2.1.1). Catalysed by acetyl-CoA synthetase: AYR47_02115, AYR47_18355, AYR47_30625.
* Acetaldehyde <=> Acetate. Acetaldehyde + NADP+ + H2O <=> Acetate + NADPH + H+ (R00711, EC 1.2.1.-). Catalysed by aldehyde dehydrogenase: AYR47_03290, AYR47_17420.
* Acetaldehyde <=> Phosphonoacetaldehyde. Phosphonoacetaldehyde + H2O <=> Acetaldehyde + Orthophosphate (R00747, EC 3.11.1.1). Catalysed by phosphonoacetaldehyde hydrolase: AYR47_26405.
* Methylphosphonate <=> alpha-D-Ribose 1-methylphosphonate 5-triphosphate. ATP + Methylphosphonate <=> alpha-D-Ribose 1-methylphosphonate 5-triphosphate + Adenine (R10185, EC 2.7.8.37). Catalysed by alpha-D-ribose 1-methylphosphonate 5-triphosphate synthase subunit PhnL: AYR47_16085; alpha-D-ribose 1-methylphosphonate 5-triphosphate synthase subunit PhnI: AYR47_16070; alpha-D-ribose 1-methylphosphonate 5-triphosphate synthase subunit PhnH: AYR47_16065; alpha-D-ribose 1-methylphosphonate 5-triphosphate synthase subunit PhnG: AYR47_16060.
* alpha-D-Ribose 1-methylphosphonate 5-triphosphate <=> alpha-D-Ribose 1-methylphosphonate 5-phosphate. alpha-D-Ribose 1-methylphosphonate 5-triphosphate + H2O <=> alpha-D-Ribose 1-methylphosphonate 5-phosphate + Diphosphate (R10186, EC 3.6.1.63). Catalysed by alpha-D-ribose 1-methylphosphonate 5-triphosphate diphosphatase: AYR47_16090.
* alpha-D-Ribose 1-methylphosphonate 5-phosphate <=> alpha-D-Ribose 1,2-cyclic phosphate 5-phosphate. alpha-D-Ribose 1-methylphosphonate 5-phosphate + S-Adenosyl-L-methionine + Reduced acceptor <=> alpha-D-Ribose 1,2-cyclic phosphate 5-phosphate + Methane + L-Methionine + 5'-Deoxyadenosine + Acceptor (R10204, EC 4.7.1.1). Catalysed by alpha-D-ribose 1-methylphosphonate 5-phosphate C-P lyase: AYR47_16075.
* alpha-D-Ribose 1,2-cyclic phosphate 5-phosphate <=> D-Ribose 1,5-bisphosphate. alpha-D-Ribose 1,2-cyclic phosphate 5-phosphate + H2O <=> D-Ribose 1,5-bisphosphate (R10205, EC 3.1.4.55). Catalysed by phosphoribosyl 1,2-cyclic phosphate phosphodiesterase: AYR47_16100.
* D-Ribose 1,5-bisphosphate <=> 5-Phospho-alpha-D-ribose 1-diphosphate. D-Ribose 1,5-bisphosphate + ATP <=> 5-Phospho-alpha-D-ribose 1-diphosphate + ADP (R06836, EC 2.7.4.23). Catalysed by ribose 1,5-bisphosphokinase: AYR47_16095.
* Methylglyoxal <=> Pyruvate. Methylglyoxal + NAD+ + H2O <=> Pyruvate + NADH + H+ (R00203, EC 1.2.1.22). Catalysed by lactaldehyde dehydrogenase / glycolaldehyde dehydrogenase: AYR47_21390, AYR47_21460.
* Pyruvate <=> Acetyl-CoA. Pyruvate + CoA + NAD+ <=> Acetyl-CoA + CO2 + NADH + H+ (R00209, EC 1.2.1.104). Catalysed by pyruvate dehydrogenase E1 component: aceE (AYR47_09490), AYR47_21250, aceE (AYR47_26445); dihydrolipoyl dehydrogenase: AYR47_16265, AYR47_17580; pyruvate dehydrogenase E2 component (dihydrolipoyllysine-residue acetyltransferase): AYR47_09485.
* Pyruvate <=> (R)-Lactate. (R)-Lactate + Acceptor <=> Pyruvate + Reduced acceptor (R00297, EC 1.1.99.6). Catalysed by D-lactate dehydrogenase: AYR47_02300.
* Pyruvate <=> (R)-Lactate. (R)-Lactate + NAD+ <=> Pyruvate + NADH + H+ (R00704, EC 1.1.1.28). Catalysed by D-lactate dehydrogenase: AYR47_25415.
* Pyruvate <=> L-Cysteine. L-Cysteine + H2O <=> Hydrogen sulfide + Pyruvate + Ammonia (R00782, EC 4.4.1.1, 4.4.1.13). Catalysed by cystathionine gamma-lyase: AYR47_23530; cysteine-S-conjugate beta-lyase: AYR47_21585; cysteine-S-conjugate beta-lyase: AYR47_21520.
* L-Cystine <=> Thiocysteine. L-Cystine + H2O <=> Pyruvate + Ammonia + Thiocysteine (R02408, EC 4.4.1.1, 4.4.1.13). Catalysed by cystathionine gamma-lyase: AYR47_23530; cysteine-S-conjugate beta-lyase: AYR47_21585; cysteine-S-conjugate beta-lyase: AYR47_21520.
* L-Cysteate <=> 3-Sulfopyruvate. L-Cysteate + 2-Oxoglutarate <=> 3-Sulfopyruvate + L-Glutamate (R02433, EC 2.6.1.1). Catalysed by aspartate aminotransferase: AYR47_17325, AYR47_21555; aspartate aminotransferase: AYR47_29000.
* L-Cysteate <=> Pyruvate. L-Cysteate + H2O <=> Pyruvate + HSO3- + Ammonia (R07634, EC 4.4.1.25). Catalysed by L-cysteate sulfo-lyase: AYR47_22335.
* D-Alanine <=> D-Alanyl-D-alanine. ATP + 2 D-Alanine <=> ADP + Orthophosphate + D-Alanyl-D-alanine (R01150, EC 6.3.2.4). Catalysed by D-alanine-D-alanine ligase: AYR47_10770, AYR47_12025.
* Pyruvate <=> Mercaptopyruvate. Mercaptopyruvate + Thioredoxin <=> Hydrogen sulfide + Pyruvate + Thioredoxin disulfide (R03105, EC 2.8.1.2). Catalysed by thiosulfate/3-mercaptopyruvate sulfurtransferase: AYR47_05095, AYR47_09725.
* L-Cysteine <=> D-Cysteine (R00903, EC 5.1.1.10). Catalysed by amino-acid racemase: AYR47_22665.
* D-Cysteine <=> Pyruvate. D-Cysteine + H2O <=> Hydrogen sulfide + Ammonia + Pyruvate (R01874, EC 4.4.1.15). Catalysed by D-cysteine desulfhydrase: AYR47_08285.
* Pyruvate <=> Acetate. Pyruvate + Ubiquinone + H2O <=> Acetate + Ubiquinol + CO2 (R03145, EC 1.2.5.1). Catalysed by pyruvate dehydrogenase (quinone): AYR47_20115.
* 3-Sulfinylpyruvate <=> 3-Sulfino-L-alanine. 3-Sulfino-L-alanine + 2-Oxoglutarate <=> 3-Sulfinylpyruvate + L-Glutamate (R02619, EC 2.6.1.1). Catalysed by aspartate aminotransferase: AYR47_17325, AYR47_21555; aspartate aminotransferase: AYR47_29000.
